SRR9222212.asm1 (Gibbons-Lab/2021_microbiome_course_data): ATP-driven transport
Organism: an organism or community that the file does not name
12 reactions and 19 genes.
The model file names no subsystems; reactions are grouped by the subsystem or pathway that their identifiers have in BiGG, VMH, KEGG or MetaCyc, so a group may be only a fragment of its pathway.

1. L-arginine transport via ABC system, EC 3.6.3.21
   L-Arginine [extracellular space] + ATP [cytosol] + H2O [cytosol] → ADP [cytosol] + L-Arginine [cytosol] + H+ [cytosol] + Phosphate [cytosol]
   Genes: k141_173_40 or k141_208_23 or k141_223_17 or k141_238_19 or k141_55_21 or (k141_238_18 and k141_238_19) or (k141_223_15 and k141_223_17 and k141_55_21)

2. L-asparagine transport via ABC system
   L-Asparagine [extracellular space] + ATP [cytosol] + H2O [cytosol] → ADP [cytosol] + L-Asparagine [cytosol] + H+ [cytosol] + Phosphate [cytosol]
   Genes: k141_173_40 or k141_208_23 or k141_223_17 or k141_238_19 or k141_55_21

3. Glycine transport via ABC system
   ATP [cytosol] + Glycine [extracellular space] + H2O [cytosol] → ADP [cytosol] + Glycine [cytosol] + H+ [cytosol] + Phosphate [cytosol]
   Genes: k141_173_40 or k141_208_23 or k141_223_17 or k141_238_19 or k141_55_21

4. L-lysine transport via ABC system, EC 3.6.3.21
   ATP [cytosol] + H2O [cytosol] + L-Lysine [extracellular space] → ADP [cytosol] + H+ [cytosol] + L-Lysine [cytosol] + Phosphate [cytosol]
   Genes: k141_173_40 or k141_208_23 or k141_223_17 or k141_238_19 or k141_55_21

5. NAabc
   ATP [cytosol] + H2O [cytosol] + Sodium [extracellular space] → ADP [cytosol] + H+ [cytosol] + Sodium [cytosol] + Phosphate [cytosol]
   Genes: k141_188_4 or k141_36_10

6. NO3abc
   ATP [cytosol] + H2O [cytosol] + Nitrate [extracellular space] → ADP [cytosol] + H+ [cytosol] + Nitrate [cytosol] + Phosphate [cytosol]
   Genes: k141_69_2 or k141_69_3 or (k141_69_1 and k141_69_3)

7. PHEabc
   ATP [cytosol] + H2O [cytosol] + L-Phenylalanine [extracellular space] → ADP [cytosol] + H+ [cytosol] + L-Phenylalanine [cytosol] + Phosphate [cytosol]
   Genes: k141_173_40 or k141_208_23 or k141_223_17 or k141_238_19 or k141_55_21

8. Raffinose transport via ABC system (import)
   ATP [cytosol] + H2O [cytosol] + Raffinose [extracellular space] → ADP [cytosol] + H+ [cytosol] + Phosphate [cytosol] + Raffinose [cytosol]
   Genes: k141_14_23 and k141_187_42 and k141_33_55

9. L-serine transport via ABC system
   ATP [cytosol] + H2O [cytosol] + L-Serine [extracellular space] → ADP [cytosol] + H+ [cytosol] + Phosphate [cytosol] + L-Serine [cytosol]
   Genes: k141_173_40 or k141_208_23 or k141_223_17 or k141_238_19 or k141_55_21

10. L-threonine transport via ABC system
   ATP [cytosol] + H2O [cytosol] + L-Threonine [extracellular space] → ADP [cytosol] + H+ [cytosol] + Phosphate [cytosol] + L-Threonine [cytosol]
   Genes: k141_173_40 or k141_208_23 or k141_223_17 or k141_238_19 or k141_55_21 or (k141_188_17 and k141_188_18 and k141_188_19 and k141_188_20)

11. TRPabc
   ATP [cytosol] + H2O [cytosol] + L-Tryptophan [extracellular space] → ADP [cytosol] + H+ [cytosol] + Phosphate [cytosol] + L-Tryptophan [cytosol]
   Genes: k141_173_40 or k141_208_23 or k141_223_17 or k141_238_19 or k141_55_21

12. TYRabc
   ATP [cytosol] + H2O [cytosol] + L-Tyrosine [extracellular space] → ADP [cytosol] + H+ [cytosol] + Phosphate [cytosol] + L-Tyrosine [cytosol]
   Genes: k141_173_40 or k141_208_23 or k141_223_17 or k141_238_19 or k141_55_21

Genes: k141_173_40, k141_208_23, k141_223_17, k141_238_19, k141_55_21, k141_238_18, k141_223_15, k141_188_4, k141_36_10, k141_69_2, k141_69_3, k141_69_1, k141_14_23, k141_187_42, k141_33_55, k141_188_17, k141_188_18, k141_188_19, k141_188_20